Terpenoid backbone biosynthesis in Ruminococcus sp. CAG:563
Subsystem of 1262961.0 (lanl/friendlyNets), a genome-scale metabolic model of Ruminococcus sp. CAG:563. It holds 11 reactions and 5 genes.
The model file names no subsystems; reactions are grouped by the subsystem or pathway that their identifiers have in BiGG, VMH, KEGG or MetaCyc, so a group may be only a fragment of its pathway.

reaction | equation | compartment | EC | gene rule | PMID
1-Deoxy-D-xylulose-5-phosphate isomeroreductase | 2-C-methyl-D-erythritol4-phosphate + NADP <-> 1-deoxy-D-xylulose5-phosphate + NADPH + H+ | cytosol | 1.1.1.267 | CDA91707.1 | -
CTP: 2-C-Methyl-D-erythritol 4-phosphate cytidylyltransferase | CTP + 2-C-methyl-D-erythritol4-phosphate -> PPi + 4--cytidine5-diphospho-2-C-methyl-D-erythritol | cytosol | 2.7.7.60 | CDA89724.1 | -
ATP:4-(Cytidine 5'-diphospho)-2-C-methyl-D-erythritol 2-phosphotransferase | 4--cytidine5-diphospho-2-C-methyl-D-erythritol + ATP -> ADP + H+ + 2-phospho-4--cytidine5-diphospho-2-C-methyl-D-erythritol | cytosol | 2.7.1.148 | CDA92527.1 | -
2-Phospho-4-(cytidine 5'-diphospho)-2-C-methyl-D-erythritol CMP-lyase (cyclizing) | 2-phospho-4--cytidine5-diphospho-2-C-methyl-D-erythritol <-> 2-C-methyl-D-erythritol2-4-cyclodiphosphate + CMP | cytosol | 4.6.1.12 | CDA91855.1 | -
(E)-4-hydroxy-3-methylbut-2-en-1-yl-diphosphate:oxidized ferredoxinoxidoreductase (hydrating) | 2 H+ + 2-C-methyl-D-erythritol2-4-cyclodiphosphate + 2 Reducedferredoxin -> H2O + 1-Hydroxy-2-methyl-2-butenyl 4-diphosphate + 2 Oxidizedferredoxin | cytosol | 1.17.7.1 | - | -
dimethyallyl diphosphate:NADP+ oxidoreductase | NADPH + H+ + 1-Hydroxy-2-methyl-2-butenyl 4-diphosphate -> DMAPP + H2O + NADP | cytosol | 1.17.1.2 | - | -
Dimethylallyl-diphosphate:isopentenyl-diphosphate | Isopentenyldiphosphate + DMAPP -> PPi + H+ + Geranyldiphosphate | cytosol | 2.5.1.1 | - | -
Geranyl-diphosphate:isopentenyl-diphosphate geranyltrans-transferase | Geranyldiphosphate + Isopentenyldiphosphate -> PPi + H+ + Farnesyldiphosphate | cytosol | 2.5.1.10 | CDA92704.1 | -
(2E,6E)-farnesyl-diphosphate:isopentenyl-diphosphate farnesyltranstransferase (adding 4 isopentenyl units) | 4 Isopentenyldiphosphate + Farnesyldiphosphate -> 4 PPi + 4 H+ + all-trans-Heptaprenyl diphosphate | cytosol | 2.5.1.30 | - | -
isopentenyl-diphosphate:NAD(P)+ oxidoreductase | NADPH + H+ + 1-Hydroxy-2-methyl-2-butenyl 4-diphosphate -> H2O + NADP + Isopentenyldiphosphate | cytosol | 1.17.1.2 | - | -
(2E,6E)-farnesyl-diphosphate:isopentenyl-diphosphate cistransferase (adding 8 isopentenyl units) | 7 Isopentenyldiphosphate + trans,trans,cis-Geranylgeranyl diphosphate -> 7 PPi + 7 H+ + Bactoprenyl diphosphate | cytosol | 2.5.1.31 | - | -

Genes: CDA91707.1, CDA91855.1, CDA92527.1, CDA89724.1, CDA92704.1